100886.328 (emmamglass/ProbioticsAndWomensHealth): Histidine metabolism
Organism: Catenibacterium mitsuokai
12 reactions and 16 genes.
The model file names no subsystems; reactions are grouped by the subsystem or pathway that their identifiers have in BiGG, VMH, KEGG or MetaCyc, so a group may be only a fragment of its pathway.
Gene identifiers with a prefix, such as ebm:SG0102_05990, appear to be sequence matches in KEGG and can belong to other species.

- PRPP + ATP -> Phosphoribosyl-ATP + PPi + H+ in the cytosol. Phosphoribosyladenosine Triphosphate:Pyrophosphate Phosphoribosyltransferase (EC 2.4.2.17), encoded by ebm:SG0102_05990 or ebm:SG0102_06000.
- H2O + Phosphoribosyl-ATP -> Phosphoribosyl-AMP + PPi + 2 H+ in the cytosol. Phosphoribosyl-Atp Pyrophosphatase (EC 3.6.1.31), encoded by erm:EYR00_09025.
- H2O + Phosphoribosyl-AMP <-> phosphoribosylformiminoaicar-phosphate in the cytosol. 1-(5-phospho-D-ribosyl)-AMP 1,6-hydrolase (EC 3.5.4.19), encoded by erm:EYR00_09025.
- phosphoribosylformiminoaicar-phosphate <-> phosphoribulosylformimino-AICAR-phosphate in the cytosol. 1-(5-Phosphoribosyl)-5-[(5-Phosphoribosylamino)Methylideneamino]Imidazole-4-Carboxamide Ketol-Isomerase (EC 5.3.1.16), encoded by ebm:SG0102_06040.
- L-Glutamine + phosphoribulosylformimino-AICAR-phosphate -> L-Glutamate + D-erythro-imidazol-glycerol-phosphate + AICAR + H+ in the cytosol. GLUTAMIDOTRANS-RXN (EC 2.4.2.-, 4.1.3.-, 4.3.2.10), encoded by ebm:SG0102_06050 or ebm:SG0102_06030.
- 5-Formiminotetrahydrofolate + L-Glutamate <-> N-Formimino-L-glutamate + Tetrahydrofolate in the cytosol. 5-Formiminotetrahydrofolate:L-glutamate N-formiminotransferase (EC 2.1.2.5), encoded by acf:AciM339_1462.
- imidazole acetol-phosphate + L-Glutamate <-> 2-Oxoglutarate + L-histidinol-phosphate in the cytosol. 5-Amino-2-oxopentanoate:2-oxoglutarate aminotransferase (EC 2.6.1.9), encoded by ebm:SG0102_05510.
- H2O + L-histidinol-phosphate -> Phosphate + L-Histidinol in the cytosol. HISTIDPHOS-RXN (EC 3.1.3.15), encoded by erm:EYR00_13785 or erm:EYR00_03485 or ebm:SG0102_06080 or erm:EYR00_08725 or ebm:SG0102_26390.
- NAD + L-Histidinol <-> NADH + H+ + L-Histidinal in the cytosol. Histidinol dehydrogenase (EC 1.1.1.23), encoded by ebm:SG0102_06010.
- L-Histidinal + H2O + NAD <-> L-Histidine + NADH + 2 H+ in the cytosol. Histidinal dehydrogenase (EC 1.1.1.23), encoded by ebm:SG0102_06010.
- D-erythro-imidazol-glycerol-phosphate -> H2O + imidazole acetol-phosphate in the cytosol. D-erythro-1-(Imidazol-4-yl)glycerol 3-phosphate hydro-lyase (EC 4.2.1.19), encoded by ebm:SG0102_06020.
- Imidazole acetaldehyde + H2O + NAD <-> 4-Imidazoleacetate + NADH + 2 H+ in the cytosol. Imidazole acetaldehyde:NAD+ oxidoreductase (EC 1.2.1.3), encoded by ebm:SG0102_29590.

Genes: erm:EYR00_13785, erm:EYR00_03485, ebm:SG0102_06080, erm:EYR00_08725, ebm:SG0102_26390, ebm:SG0102_06050, ebm:SG0102_06030, ebm:SG0102_05990, ebm:SG0102_06000, erm:EYR00_09025, ebm:SG0102_06040, ebm:SG0102_29590, acf:AciM339_1462, ebm:SG0102_05510, ebm:SG0102_06010, ebm:SG0102_06020